One subsystem of AGORA2 Bacillus cereus HD73, a genome-scale metabolic model of Bacillus cereus HD73, version 2.01: 26 reactions and 17 genes.

reaction | equation | compartment | EC | gene rule | PMID
Chorismate pyruvate lyase | chorismate => 4-hydroxybenzoate + Pyruvate | cytosol | 4.1.3.40 | - | -
Hydroxybenzoate octaprenyltransferase | 4-hydroxybenzoate + all-trans-Octaprenyl diphosphate => 3-Octaprenyl-4-hydroxybenzoate + Diphosphate | cytosol | 2.5.1.39 | - | -
Octaprenyl-hydroxybenzoate decarboxylase | 3-Octaprenyl-4-hydroxybenzoate + H+ => 2-Octaprenylphenol + CO2 | cytosol | 4.1.1.- | - | -
2-Octaprenylphenol hydroxylase (anaerobic) | 2-Octaprenylphenol + 2 ATP + 3 H2O + NAD+ => 2-Octaprenyl-6-hydroxyphenol + 2 ADP + 3 H+ + NADH + 2 phosphate | cytosol | - | - | -
2-octaprenyl-6-hydroxyphenol methylase | 2-Octaprenyl-6-hydroxyphenol + S-Adenosyl-L-methionine => 2-Octaprenyl-6-methoxyphenol + S-Adenosyl-L-homocysteine + H+ | cytosol | 2.1.1.222, 2.1.1.64 | IG1_RS13575 or WP_000444386.1 | -
2-octaprenyl-6-methoxyphenol hydroxylase (anaerobic) | 2-Octaprenyl-6-methoxyphenol + 2 ATP + 3 H2O + NAD+ => 2-Octaprenyl-6-methoxy-1,4-benzoquinol + 2 ADP + 3 H+ + NADH + 2 phosphate | cytosol | 1.14.13.- | - | -
2-Octaprenyl-6-methoxy-benzoquinol methylase | 2-Octaprenyl-6-methoxy-1,4-benzoquinol + S-Adenosyl-L-methionine => 2-Octaprenyl-3-methyl-6-methoxy- 1,4-benzoquinol + S-Adenosyl-L-homocysteine + H+ | cytosol | 2.1.1.201 | - | -
2-Octaprenyl-3-methyl-6-methoxy-1,4-benzoquinol hydroxylase (anaerobic) | 2-Octaprenyl-3-methyl-6-methoxy- 1,4-benzoquinol + 2 ATP + 3 H2O + NAD+ => 2-Octaprenyl-3-methyl-5-hydroxy-6-methoxy-1,4-benzoquinol + 2 ADP + 3 H+ + NADH + 2 phosphate | cytosol | 1.14.13.- | - | -
3-Dimethylubiquinonol 3-methyltransferase | 2-Octaprenyl-3-methyl-5-hydroxy-6-methoxy-1,4-benzoquinol + S-Adenosyl-L-methionine => S-Adenosyl-L-homocysteine + H+ + Ubiquinol-8 | cytosol | 2.1.1.64 | - | -
S-adenosylmethione,2-demthylmenaquinone methyltransferase (menaquinone 7) | S-Adenosyl-L-homocysteine + Menaquinol 7 + NADP+ => 2-Demethylmenaquinone 7 + S-Adenosyl-L-methionine + NADPH | cytosol | - | - | -
1,4-dihydroxy-2-naphthoate polyprenyltransferase | 2-Demethylmenaquinone 7 + CO2 + NADH + Diphosphate => 1,4-Dihydroxy-2-naphthoate + all-trans-Heptaprenyl diphosphate + NAD+ | cytosol | 2.5.1.74 | - | -
1,4-dihydroxy-2-naphthoate octaprenyltransferase (EC 2.5.1.74) | 1,4-Dihydroxy-2-naphthoate + Phytyl diphosphate <=> CO2 + Demethylphylloquinone + H+ + Diphosphate | cytosol | 2.5.1.74 | WP_000425740.1 | -
2-heptaprenyl-1,4-naphthoquinone methyltransferase (EC 2.1.1.163) | S-Adenosyl-L-methionine + Demethylphylloquinone <=> S-Adenosyl-L-homocysteine + H+ + phylloquinone | cytosol | 2.1.1.- | (IG1_RS07985 or IG1_RS23425) or (IG1_RS13575 or WP_000444386.1) | -
1,4-dihydroxy-2-naphthoate octaprenyltransferase | 1,4-Dihydroxy-2-naphthoate + all-trans-Octaprenyl diphosphate => 2-Demethylmenaquinone 8 + CO2 + H+ + Diphosphate | cytosol | - | 1053200.3.16.peg | -
S-adenosylmethione:2-demthylmenaquinone methyltransferase (menaquinone 8) | 2-Demethylmenaquinone 8 + S-Adenosyl-L-methionine => S-Adenosyl-L-homocysteine + H+ + Menaquinone 8 | cytosol | - | IG1_RS23425 or IG1_RS07985 | -
1,4-dihydroxy-2-naphthoate octaprenyltransferase | 1,4-Dihydroxy-2-naphthoate + H+ + all-trans-Octaprenyl diphosphate => 2-Demethylmenaquinol 8 + CO2 + Diphosphate | cytosol | 2.5.1.74 | WP_000425740.1 | -
S-adenosylmethione:2-demthylmenaquinole methyltransferase (menaquinone 8) | 2-Demethylmenaquinol 8 + S-Adenosyl-L-methionine => S-Adenosyl-L-homocysteine + H+ + Menaquinol 8 | cytosol | 2.1.1.163 | - | -
2 succinyl 6 hydroxy 2 4 cyclohexadiene 1 carboxylate synthase | 2-Oxoglutarate + H+ + Isochorismate <=> 2-Succinyl-6-hydroxy-2,4-cyclohexadiene-1-carboxylate + CO2 + Pyruvate | cytosol | 4.2.99.20, 2.2.1.9 | - | -
O-succinylbenzoate-CoA synthase | 2-Succinyl-6-hydroxy-2,4-cyclohexadiene-1-carboxylate => H2O + o-Succinylbenzoate | cytosol | 4.2.1.- | 1053200.3.26.peg | -
o-succinylbenzoate-CoA ligase | ATP + CoA + o-Succinylbenzoate => AMP + Diphosphate + O-Succinylbenzoyl-CoA | cytosol | 6.2.1.26 | 1053200.3.21.peg | -
1,4-dihydroxy-2-naphthoyl-CoA synthase | H+ + O-Succinylbenzoyl-CoA => 1,4-Dihydroxy-2-naphthoyl-CoA + H2O | cytosol | - | IG1_RS00225 or (WP_000775433.1 or IG1_RS08635) | -
1,4-dihydroxy-2-naphthoyl-CoA hydrolase | 1,4-Dihydroxy-2-naphthoyl-CoA + H2O => CoA + 1,4-Dihydroxy-2-naphthoate + H+ | cytosol | - | 1053200.3.5278.peg | -
naphthoate synthase | O-Succinylbenzoyl-CoA => CoA + 1,4-Dihydroxy-2-naphthoate | cytosol | 4.1.3.36 | 1053200.3.20.peg | -
isochorismate synthase | chorismate <=> Isochorismate | cytosol | 5.4.99.6 | 1053200.3.17.peg or 1053200.3.3538.peg | -
2-succinyl-5-enolpyruvyl-6-hydroxy-3-cyclohexene-1-carboxylic-acid synthase | 2-Oxoglutarate + H+ + Isochorismate => 2-Succinyl-5-enolpyruvyl-6-hydroxy-3-cyclohexene-1-carboxylate + CO2 | cytosol | 2.2.1.9 | 1053200.3.18.peg | -
2-succinyl-6-hydroxy-2,4-cyclohexadiene-1-carboxylate synthase | 2-Succinyl-5-enolpyruvyl-6-hydroxy-3-cyclohexene-1-carboxylate => 2-Succinyl-6-hydroxy-2,4-cyclohexadiene-1-carboxylate + Pyruvate | cytosol | 4.2.99.20 | 1053200.3.19.peg | -

Subsystem: Ubiquinone and other terpenoid-quinone biosynthesis